One subsystem of P1_C6 (Mvgnu/glyclact), a genome-scale metabolic model of an organism or community that the file does not name: 18 reactions and 23 genes.
The model file names no subsystems; reactions are grouped by the subsystem or pathway that their identifiers have in BiGG, VMH, KEGG or MetaCyc, so a group may be only a fragment of its pathway.

1. 4-Hydroxy-L-threonine synthase
   H2O + O-Phospho-4-hydroxy-L-threonine => 4-Hydroxy-L-threonine + Phosphate  (cytosol)
   Genes: BHEGOBKO_00844

2. ATP:GTP 3'-diphosphotransferase, EC 2.7.6.5
   ATP + GTP => AMP + Guanosine 3'-diphosphate 5'-triphosphate + H+  (cytosol)
   Genes: BHEGOBKO_05551
   Rhea 22088, 22089; KEGG R00429; MetaNetX MNXR100457

3. 6-hydroxymethyl-dihydropterin pyrophosphokinase
   6-hydroxymethyl dihydropterin + ATP => 6-hydroxymethyl-dihydropterin pyrophosphate + AMP + H+  (cytosol)

4. Lipoate-ATP adenylate transferase
   ATP + H+ + Lipoate => Lipoyl-AMP + Diphosphate  (cytosol)
   Genes: BHEGOBKO_04814

5. NAD kinase
   ATP + Nicotinamide adenine dinucleotide => ADP + Nicotinamide adenine dinucleotide phosphate + H+  (cytosol)
   Genes: BHEGOBKO_05550

6. Nicotinamide ribonucleotide phosphohydrolase
   H2O + NMN => Phosphate + N Ribosylnicotinamide  (cytosol)
   Genes: BHEGOBKO_01864

7. Nucleotide phosphatase
   Nicotinate D-ribonucleoside + Phosphate <=> Nicotinate + Alpha-D-Ribose 1-phosphate + H+  (cytosol)

8. Pantothenate kinase
   ATP + (R)-Pantothenate => D-4'-Phosphopantothenate + ADP + H+  (cytosol)
   Genes: BHEGOBKO_02456

9. Pyridoxal kinase
   ATP + Pyridoxal => ADP + Pyridoxal 5'-phosphate + H+  (cytosol)

10. Riboflavin synthase
   4-(1-D-Ribitylamino)-5-aminouracil + 3,4-dihydroxy-2-butanone 4-phosphate => 6,7-Dimethyl-8-(1-D-ribityl)lumazine + 2 H2O + Phosphate  (cytosol)
   Genes: BHEGOBKO_00468

11. Staphyloferrin A Mediated Iron Acquisition
   Fe2+ + Staphyloferrin A <=> Iron bound extracellular staphyloferrin A  (extracellular space)
   Genes: BHEGOBKO_00025

12. Staphyloferrin B Mediated Iron Acquisition
   Fe2+ + Staphyloferrin B <=> Iron bound extracellular staphyloferrin B  (extracellular space)
   Genes: BHEGOBKO_00025

13. Hydrogen peroxide reductase (thioredoxin), EC 1.11.1.15, 1.11.1.16
   Hydrogen peroxide + Reduced thioredoxin => 2 H2O + Oxidized thioredoxin  (cytosol)
   Genes: BHEGOBKO_03418 or BHEGOBKO_03561 or BHEGOBKO_03708 or (BHEGOBKO_01876 and BHEGOBKO_03561) or (BHEGOBKO_01876 and BHEGOBKO_03708) or (BHEGOBKO_02893 and BHEGOBKO_03708) or (BHEGOBKO_03505 and BHEGOBKO_04532) or (BHEGOBKO_03560 and BHEGOBKO_03561) or (BHEGOBKO_03708 and BHEGOBKO_05669) or (BHEGOBKO_01876 and BHEGOBKO_03560 and BHEGOBKO_03561)
   MetaNetX MNXR104815

14. Thiazole phosphate synthesis
   ATP + L-Cysteine + 1-deoxy-D-xylulose 5-phosphate + L-Tyrosine => 4-Hydroxy-benzyl alcohol + 4-Methyl-5-(2-phosphoethyl)-thiazole + L-Alanine + AMP + CO2 + H2O + Diphosphate + H+  (cytosol)
   Genes: BHEGOBKO_05225

15. Thiamine diphosphokinase
   ATP + Thiamin => AMP + Thiamine diphosphate + H+  (cytosol)
   Genes: BHEGOBKO_00203

16. Glycine-cleavage complex
   GcvH N6-(lipoyl)lysine + Glycine + H+ => CO2 + S-Aminomethyldihydrolipoylprotein (gcvH)  (cytosol)
   Genes: BHEGOBKO_00582 and BHEGOBKO_00583 and BHEGOBKO_01878

17. Glycine cleavage complex
   S-Aminomethyldihydrolipoylprotein (gcvH) + 5,6,7,8-Tetrahydrofolate => Dihydrolipolprotein (gcvH) + 5,10-Methylenetetrahydrofolate + Ammonium  (cytosol)
   Genes: BHEGOBKO_00584 and BHEGOBKO_01878

18. Glycine-cleavage complex
   Dihydrolipolprotein (gcvH) + Nicotinamide adenine dinucleotide <=> GcvH N6-(lipoyl)lysine + H+ + Nicotinamide adenine dinucleotide - reduced  (cytosol)
   Genes: BHEGOBKO_01878

Subsystem: Cofactor and Prosthetic Group Metabolism